Pathway: Biosynthesis of various plant secondary metabolites - Capnocytophaga sp. oral taxon 323
KEGG pathway col00999
Organism: Capnocytophaga sp. oral taxon 323 (Prokaryotes > Bacteria > Bacteroidota > Capnocytophaga)
Genes are placed on KEGG's reference pathway by orthology. The organism may not use every step.
Class: Metabolism > Biosynthesis of other secondary metabolites

Reactions:
  L-Methionine => S-Adenosyl-L-methionine. Orthophosphate + Diphosphate + S-Adenosyl-L-methionine <=> ATP + L-Methionine + H2O (R00177, EC 2.5.1.6). Catalysed by S-adenosylmethionine synthetase: AM608_04925.
  cis-beta-D-Glucosyl-2-hydroxycinnamate => cis-2-Hydroxycinnamate. cis-beta-D-Glucosyl-2-hydroxycinnamate + H2O <=> cis-2-Hydroxycinnamate + D-Glucose (R04998, EC 3.2.1.21). Catalysed by beta-glucosidase: AM608_05750, AM608_08690, AM608_09525.
